One subsystem of FSW8-bin-1_model_KBase_model (celawson87/reverseEcology), a genome-scale metabolic model of an organism or community that the file does not name: 5 reactions and 6 genes.
The model file names no subsystems; reactions are grouped by the subsystem or pathway that their identifiers have in BiGG, VMH, KEGG or MetaCyc, so a group may be only a fragment of its pathway.

1. O3 acetyl L serine hydrogen sulfide 2 amino 2 carboxyethyltransferase, EC 2.5.1.47, 2.5.1.65
   H2S + O-Acetyl-L-serine => Acetate + L-Cysteine  (cytosol_0)
   Genes: FSW8-bin-1.genome.CDS.2750

2. S-Adenosyl-L-homocysteine hydrolase, EC 3.3.1.1
   H2O + S-Adenosyl-homocysteine <=> Homocysteine + Adenosine  (cytosol_0)
   Genes: ((FSW8-bin-1.genome.CDS.1933)) or ((FSW8-bin-1.genome.CDS.2907))

3. 5-Methyltetrahydrofolate:L-homocysteine S-methyltransferase, EC 2.1.1.13
   Homocysteine + 5-Methyltetrahydrofolate <=> L-Methionine + Tetrahydrofolate  (cytosol_0)
   Genes: FSW8-bin-1.genome.CDS.2664

4. ATP L methionine S adenosyltransferase, EC 2.5.1.6
   H2O + ATP + L-Methionine => Phosphate + PPi + S-Adenosyl-L-methionine + H+  (cytosol_0)
   Genes: FSW8-bin-1.genome.CDS.2847

5. L-methionine:oxidized-thioredoxin S-oxidoreductase, EC 1.8.4.13, 1.8.4.14
   H2O + L-Methionine + trdox <=> L-Methionine S-oxide + trdrd  (cytosol_0)
   Genes: FSW8-bin-1.genome.CDS.2773

Subsystem: Cysteine and methionine metabolism